Galactose metabolism in Hoeflea olei JC234
Subsystem of EMBL GEMs Hoeflea olei JC234, a genome-scale metabolic model of Hoeflea olei JC234. It holds 4 reactions and 1 gene.
The model file names no subsystems; reactions are grouped by the subsystem or pathway that their identifiers have in BiGG, VMH, KEGG or MetaCyc, so a group may be only a fragment of its pathway.

- H2O + Lactose-6-phosphate => D-Glucose + D-Galactose 6-phosphate in the cytosol. 6-phospho-beta-galactosidase, encoded by WP_066174155.1.
- D-Galactose 6-phosphate <=> D-Tagatose 6-phosphate in the cytosol. Galactose-6-phosphate isomerase, no gene assigned.
- H2O + Tryptophanyl-beta-D-glucuronide => D-Glucuronate + H+ + L-Tryptophan in the cytosol. Beta-glucuronidase (tryptophanyl), no gene assigned.
- L-Tryptophan + UDP-D-glucuronate <=> UDP + Tryptophanyl-beta-D-glucuronide in the cytosol. Glucuronosyltransferase (tryptophanyl), no gene assigned.